One subsystem of Path2Models BMID000000142016, a genome-scale metabolic model of Sulfolobus islandicus (strain Y.N.15.51 / Yellowstone #2): 3 reactions.
The model assigns no subsystems; reactions are grouped by the KEGG pathway of their KEGG reaction, so a group may be only a fragment of its pathway. Arrows are two-way because the pipeline did not curate directions.

1. L-Isoleucine:2-oxoglutarate aminotransferase, EC 2.6.1.42, 2.6.1.67
   2-oxoglutarate + L-isoleucine zwitterion <=> (S)-3-methyl-2-oxovalerate + L-glutamate  (intracellular)

2. L-Valine:2-oxoglutarate aminotransferase, EC 2.6.1.42, 2.6.1.6
   3-methyl-2-oxobutanoate + L-glutamate <=> L-valine zwitterion + 2-oxoglutarate  (intracellular)

3. L-Leucine:2-oxoglutarate aminotransferase, EC 2.6.1.42, 2.6.1.6, 2.6.1.67
   4-methyl-2-oxopentanoate + L-glutamate <=> L-leucine zwitterion + 2-oxoglutarate  (intracellular)

Subsystem: Glucosinolate biosynthesis